De Novo Triacylglycerol Biosynthesis TG(16:1(9Z)/22:6(4Z,7Z,10Z,13Z,16Z,19Z)/22:6(4Z,7Z,10Z,13Z,16Z,19Z)) (SMP0089807, PW090827)

Organism: Rattus norvegicus
Category: Metabolic

Description:
A triglyceride (TG, triacylglycerol, TAG, or triacylglyceride) is an ester derived from glycerol and three fatty acids. Triglycerides are the main constituents of body fat in humans and other animals, as well as vegetable fat. They are also present in the blood to enable the bidirectional transference of adipose fat and blood glucose from the liver, and are a major component of human skin oils (Wikipedia). De novo biosynthesis of triglycerides is also known as the phosphatidic acid pathway, and it is mainly associated with the liver and adipose tissue. All membrane-localized enzymes are coloured dark green in the image. First, dihydroxyacetone phosphate (or glycerone phosphate) from glycolysis is used by the cytosolic enzyme glycerol-3-phosphate dehydrogenase [NAD(+)] to synthesize sn-glycerol 3-phosphate. Second, the mitochondrial outer membrane enzyme glycerol-3-phosphate acyltransferase esterifies an acyl-group to the sn-1 position of sn-glycerol 3-phosphate to form 1-acyl-sn-glycerol 3-phosphate (lysophosphatidic acid or LPA). The next three steps are localized to the endoplasmic reticulum membrane. The enzyme 1-acyl-sn-glycerol-3-phosphate acyltransferase converts LPA into phosphatidic acid (1,2-diacyl-sn-glycerol 3-phosphate) by esterifying an acyl-group to the sn-2 position of the glycerol backbone. Next, magnesium-dependent phosphatidate phosphatase catalyzes the conversion of phosphatidic acid into diacylglycerol. Last, the enzyme diacylglycerol O-acyltransferase synthesizes triacylglycerol from diacylglycerol and a fatty acyl-CoA.

Proteins:
Glycerol-3-phosphate dehydrogenase [NAD(+)] (Gpd1l, D3ZAP9); Glycerol-3-phosphate acyltransferase 2, mitochondrial (Gpat2, D3ZI76); 1-acylglycerol-3-phosphate O-acyltransferase 1; Lipin 2; Diacylglycerol O-acyltransferase 1 (Dgat1, Q9ERM3)

Metabolites:
Coenzyme A; DG(16:1(9Z)/22:6(4Z,7Z,10Z,13Z,16Z,19Z)/0:0); Dihydroxyacetone phosphate; Docosahexaenoyl-CoA; Glycerol 3-phosphate; Hydrogen Ion; LPA(16:1(9Z)/0:0); NAD; NADH; PA(16:1(9Z)/22:6(4Z,7Z,10Z,13Z,16Z,19Z)); Palmitoleyl-CoA; Phosphate; TG(16:1(9Z)/22:6(4Z,7Z,10Z,13Z,16Z,19Z)/22:6(4Z,7Z,10Z,13Z,16Z,19Z)); Water

Reactions and transport:
1. NADH + Dihydroxyacetone phosphate + Hydrogen Ion => NAD + Glycerol 3-phosphate; catalyst: Glycerol-3-phosphate dehydrogenase [NAD(+)], cytoplasmic (Gpd1l)
2. Palmitoleyl-CoA + Glycerol 3-phosphate => Coenzyme A + LPA(16:1(9Z)/0:0); catalyst: Glycerol-3-phosphate acyltransferase 2, mitochondrial (Gpat2)
3. Transport: LPA(16:1(9Z)/0:0) [Mitochondrial Outer Membrane] => LPA(16:1(9Z)/0:0) [Endoplasmic Reticulum Membrane]
4. Docosahexaenoyl-CoA + LPA(16:1(9Z)/0:0) => Coenzyme A + PA(16:1(9Z)/22:6(4Z,7Z,10Z,13Z,16Z,19Z)); catalyst: 1-acylglycerol-3-phosphate O-acyltransferase 1
5. PA(16:1(9Z)/22:6(4Z,7Z,10Z,13Z,16Z,19Z)) + Water => DG(16:1(9Z)/22:6(4Z,7Z,10Z,13Z,16Z,19Z)/0:0) + Phosphate; catalyst: Lipin 2
6. DG(16:1(9Z)/22:6(4Z,7Z,10Z,13Z,16Z,19Z)/0:0) + Docosahexaenoyl-CoA => Coenzyme A + TG(16:1(9Z)/22:6(4Z,7Z,10Z,13Z,16Z,19Z)/22:6(4Z,7Z,10Z,13Z,16Z,19Z)); catalyst: Diacylglycerol O-acyltransferase (Dgat1)

Linked pathways:
Glycolysis via Dihydroxyacetone phosphate